One subsystem of AGORA2 Escherichia coli DEC3B, a genome-scale metabolic model of Escherichia coli DEC3B, version 2.01: 12 reactions and 23 genes.

1. Alanyl Aminopeptidase (Cys-Gly), EC 3.4.11.1, 3.4.11.2, 3.4.11.23, 3.4.13.-, 3.4.13.18
   L-cysteinylglycine + H2O → L-cysteine + Glycine  (cytosol)
   Genes: (WP_001018194.1 or BE79_RS24435) or BE79_RS01290 or BE79_RS10535 or BE79_RS20665 or BE79_RS19360 or (BE79_RS21200 or BE79_RS21205) or (WP_000133587.1 or BE79_RS09890) or (BE79_RS21200 or BE79_RS21205 or BE79_RS01065)

2. Gamma-Glutamylcysteine Synthetase, EC 6.3.2.2
   ATP + L-cysteine + L-glutamate → ADP + gamma-L-Glutamyl-L-cysteine + H+ + phosphate  (cytosol)
   Genes: WP_000611787.1 or BE79_RS09150

3. Glutathione Synthetase, EC 6.3.2.3
   ATP + gamma-L-Glutamyl-L-cysteine + Glycine → ADP + Reduced glutathione + H+ + phosphate  (cytosol)
   Genes: BE79_RS07805

4. Glutathione: 15-HPETE oxidoreductase
   15(S)-HPETE(1-) + 2 Reduced glutathione ⇌ Oxidized glutathione + H2O + (15S)-15-Hydroxy-5,8,11-cis-13-trans-eicosatetraenoate  (cytosol)
   Genes: WP_001154193.1 or BE79_RS14285

5. glutathione disulfide reductase, EC 1.8.1.7
   2 Reduced glutathione + NADP+ ⇌ Oxidized glutathione + H+ + NADPH  (cytosol)
   Genes: BE79_RS05130

6. Glutathione Peroxidase, EC 1.11.1.9
   2 Reduced glutathione + Hydrogen peroxide → Oxidized glutathione + 2 H2O  (cytosol)
   Genes: (BE79_RS14285 or WP_001154193.1) or (WP_001154193.1 or BE79_RS14285)

7. Glutathione:poly(4-glutamyl-cysteinyl)glycine 4-glutamylcysteinyltransferase
   (gamma-Glutamylcysteine)n-glycine + Reduced glutathione ⇌ [Glu(-Cys)]n+1-Gly + Glycine  (cytosol)
   Genes: WP_000595064.1

8. 5-Oxoproline Amidohydrolase (ATP-Hydrolysing) (Ir), EC 3.5.2.9
   5-oxoprolinate + ATP + 2 H2O → ADP + L-glutamate + H+ + phosphate  (cytosol)
   Genes: WP_001334702.1 or BE79_RS07850

9. (5-Glutamyl)-peptide:amino-acid 5-glutamyltransferase, EC 2.3.2.2
   L-3-Cyanoalanine + L-glutamate + H+ ⇌ gamma-Glutamyl-beta-cyanoalanine + H2O  (cytosol)
   Genes: BE79_RS05515

10. (5-Glutamyl)-peptide:amino-acid 5-glutamyltransferase, EC 2.3.2.2
   L-3-Cyanoalanine + L-glutamate + 2 H+ → gamma-Glutamyl-3-aminopropiononitrile + CO2 + H2O  (cytosol)
   Genes: BE79_RS05515

11. Gamma-glutamyltransferase, EC 2.3.2.2
   L-cysteinylglycine + L-glutamate → Reduced glutathione + H2O  (cytosol)
   Genes: BE79_RS05515

12. trypanothione:hydroperoxide oxidoreductase
   N1,N8-Bis(glutathionyl)spermidine + Hydroperoxide ⇌ H2O + ROH + Trypanothione disulfide  (cytosol)
   Genes: WP_000152320.1 or WP_001068682.1

Subsystem: Glutathione metabolism